Aliivibrio_sp_A11_bc57_testmultiplegenomes (TheMEMOLab/SalmonMicrobialGenomeAtlas_SMGA): Phenylalanine metabolism
Organism: an organism or community that the file does not name
5 reactions and 14 genes.
The model file names no subsystems; reactions are grouped by the subsystem or pathway that their identifiers have in BiGG, VMH, KEGG or MetaCyc, so a group may be only a fragment of its pathway.

reaction | equation | compartment | EC | gene rule | PMID
acetaldehyde NAD plus oxidoreductase CoA acetylating | NAD+ + CoA + Acetaldehyde <=> H+ + NADH + Acetyl-CoA | cytosol | 1.2.1.10 | (Aliivibrio_sp._A11_bc57__testmultiplegenomes.RAST.CDS.1117 or Aliivibrio_sp._A11_bc57__testmultiplegenomes.RAST.CDS.1315 or Aliivibrio_sp._A11_bc57__testmultiplegenomes.RAST.CDS.3072 or Aliivibrio_sp._A11_bc57__testmultiplegenomes.RAST.CDS.1316 or Aliivibrio_sp._A11_bc57__testmultiplegenomes.RAST.CDS.1116 or Aliivibrio_sp._A11_bc57__testmultiplegenomes.RAST.CDS.1010) or (Aliivibrio_sp._A11_bc57__testmultiplegenomes.RAST.CDS.1316 or Aliivibrio_sp._A11_bc57__testmultiplegenomes.RAST.CDS.1315) | -
L Phenylalanine 2 oxoglutarate aminotransferase | 2-Oxoglutarate + L-Phenylalanine <=> L-Glutamate + Phenylpyruvate | cytosol | 2.6.1.1, 2.6.1.5, 2.6.1.57 | Aliivibrio_sp._A11_bc57__testmultiplegenomes.RAST.CDS.1209 or (Aliivibrio_sp._A11_bc57__testmultiplegenomes.RAST.CDS.593 or Aliivibrio_sp._A11_bc57__testmultiplegenomes.RAST.CDS.2762 or Aliivibrio_sp._A11_bc57__testmultiplegenomes.RAST.CDS.3323) | -
2 phenylacetamide amidohydrolase | H2O + H+ + 2 Phenylacetamide <=> Ammonium + Phenylacetic acid | cytosol | 3.5.1.4 | Aliivibrio_sp._A11_bc57__testmultiplegenomes.RAST.CDS.1889 | -
R02601 | H2O + 2-Oxopent-4-enoate => 4-Hydroxy-2-oxopentanoate | cytosol | 4.2.1.80 | Aliivibrio_sp._A11_bc57__testmultiplegenomes.RAST.CDS.1170 | -
S 3 hydroxyacyl CoA NAD plus oxidoreductase | 4 H+ + NAD+ + (3S)-3-Hydroxyadipyl-CoA <=> NADH + 3-Oxoadipyl-CoA | cytosol | 1.1.1.157, 1.1.1.35 | Aliivibrio_sp._A11_bc57__testmultiplegenomes.RAST.CDS.2235 or Aliivibrio_sp._A11_bc57__testmultiplegenomes.RAST.CDS.195 | -

Genes: Aliivibrio_sp._A11_bc57__testmultiplegenomes.RAST.CDS.1117, Aliivibrio_sp._A11_bc57__testmultiplegenomes.RAST.CDS.1315, Aliivibrio_sp._A11_bc57__testmultiplegenomes.RAST.CDS.3072, Aliivibrio_sp._A11_bc57__testmultiplegenomes.RAST.CDS.1316, Aliivibrio_sp._A11_bc57__testmultiplegenomes.RAST.CDS.1116, Aliivibrio_sp._A11_bc57__testmultiplegenomes.RAST.CDS.1010, Aliivibrio_sp._A11_bc57__testmultiplegenomes.RAST.CDS.1209, Aliivibrio_sp._A11_bc57__testmultiplegenomes.RAST.CDS.593, Aliivibrio_sp._A11_bc57__testmultiplegenomes.RAST.CDS.2762, Aliivibrio_sp._A11_bc57__testmultiplegenomes.RAST.CDS.3323, Aliivibrio_sp._A11_bc57__testmultiplegenomes.RAST.CDS.1889, Aliivibrio_sp._A11_bc57__testmultiplegenomes.RAST.CDS.1170, Aliivibrio_sp._A11_bc57__testmultiplegenomes.RAST.CDS.2235, Aliivibrio_sp._A11_bc57__testmultiplegenomes.RAST.CDS.195